Reactions with no subsystem in an organism or community that the file does not name (part 1 of 2)
Subsystem of Bdellovibrionota (hariszaf/metabolic_toy_model), a genome-scale metabolic model of an organism or community that the file does not name. It holds 210 reactions and 165 genes.

1. FACOAL160(ISO) (rxn05250_c0), EC 6.2.1.3
   ATP + CoA + fa6 => PPi + AMP + fa6coa  (cytosol)
   Genes: ENSB:tqIP9C1XvBJCG72 or ENSB:2Ux5WMpoad8-35i or ENSB:uWk0uJDB5joWge7

2. isohexadecanoyl-glycerol-3-phosphate O-acyltransferase (rxn10210_c0), EC 2.3.1.15
   Glycerol-3-phosphate + fa6coa => CoA + 1-isohexadecanoyl-sn-glycerol 3-phosphate  (cytosol)
   Genes: ENSB:MLC8eCW5oCPuzWy

3. [Acyl-carrier-protein] acetyltransferase (rxn05457_c0)
   CoA + Myristoyl-ACP <=> Myristoyl-CoA + ACP  (cytosol)
   Genes: ENSB:ehU97WWZ9zl-gSg

4. myristoyl-glycerol-3-phosphate O-acyltransferase (rxn10203_c0), EC 2.3.1.15
   Glycerol-3-phosphate + Myristoyl-CoA => CoA + 1-tetradecanoyl-sn-glycerol 3-phosphate  (cytosol)
   Genes: ENSB:MLC8eCW5oCPuzWy

5. 1-tetradecanoyl-sn-glycerol 3-phosphate O-acyltransferase (n-C14:0) (rxn08084_c0), EC 2.3.1.51
   H+ + Myristoyl-ACP + 1-tetradecanoyl-sn-glycerol 3-phosphate => ACP + 1,2-ditetradecanoyl-sn-glycerol 3-phosphate  (cytosol)
   Genes: ENSB:8DJmoiflIZ22x_Y or ENSB:GBwx7OigvPvRoFx

6. stearyl-ACP:[acyl-carrier-protein] transferase (rxn05459_c0), EC 2.3.1.3
   CoA + H+ + Octodecanoyl-ACP <=> strcoa + ACP  (cytosol)
   Genes: ENSB:ehU97WWZ9zl-gSg

7. acyl-[acyl-carrier-protein] synthetase  (n-C16:1) (rxn08017_c0), EC 6.2.1.20
   ATP + ACP + hexadecenoate => PPi + AMP + 2 H+ + Hexadecenoyl-ACP  (cytosol)
   Genes: ENSB:9WqYJzm2v1un9kn or ENSB:cJzAlh1XmeZVBL2 or ENSB:X4EVUDUWUzS0d8G

8. glycerol-3-phosphate acyltransferase (C16:1) (rxn08550_c0), EC 2.3.1.15
   2 H+ + Glycerol-3-phosphate + Hexadecenoyl-ACP => ACP + 1-hexadec-9-enoyl-sn-glycerol 3-phosphate  (cytosol)
   Genes: ENSB:MLC8eCW5oCPuzWy

9. palmitate-[acyl-carrier-protein] ligase (rxn08016_c0), EC 6.2.1.20
   ATP + Palmitate + ACP => PPi + AMP + 2 H+ + Palmitoyl-ACP  (cytosol)
   Genes: ENSB:X4EVUDUWUzS0d8G

10. glycerol-3-phosphate acyltransferase (C16:0) (rxn08549_c0), EC 2.3.1.15
   2 H+ + Glycerol-3-phosphate + Palmitoyl-ACP => ACP + 1-hexadecanoyl-sn-glycerol 3-phosphate  (cytosol)
   Genes: ENSB:MLC8eCW5oCPuzWy or ENSB:9WqYJzm2v1un9kn or ENSB:cJzAlh1XmeZVBL2

11. acyl-[acyl-carrier-protein] synthetase  (n-C8:0) (rxn08022_c0), EC 6.2.1.20, 6.2.1.47
   ATP + octanoate + ACP => PPi + AMP + H+ + Octanoyl-ACP  (cytosol)
   Genes: ENSB:X4EVUDUWUzS0d8G

12. laurate-[acyl-carrier-protein] ligase (rxn08020_c0), EC 6.2.1.20
   ATP + ddca + ACP => PPi + AMP + H+ + Dodecanoyl-ACP  (cytosol)
   Genes: ENSB:9WqYJzm2v1un9kn or ENSB:cJzAlh1XmeZVBL2 or ENSB:X4EVUDUWUzS0d8G

13. glycerol-3-phosphate acyltransferase (C12:0) (rxn08546_c0), EC 2.3.1.15
   Glycerol-3-phosphate + Dodecanoyl-ACP => ACP + 1-dodecanoyl-sn-glycerol 3-phosphate  (cytosol)
   Genes: ENSB:MLC8eCW5oCPuzWy or ENSB:9WqYJzm2v1un9kn or ENSB:cJzAlh1XmeZVBL2

14. acyl-[acyl-carrier-protein] synthetase  (n-C14:1) (rxn08015_c0), EC 6.2.1.20
   ATP + ACP + tetradecenoate => PPi + AMP + 2 H+ + Tetradecenoyl-ACP  (cytosol)
   Genes: ENSB:9WqYJzm2v1un9kn or ENSB:cJzAlh1XmeZVBL2

15. glycerol-3-phosphate acyltransferase (C14:1) (rxn08548_c0), EC 2.3.1.15
   2 H+ + Glycerol-3-phosphate + Tetradecenoyl-ACP => ACP + 1-tetradec-7-enoyl-sn-glycerol 3-phosphate  (cytosol)
   Genes: ENSB:MLC8eCW5oCPuzWy or ENSB:9WqYJzm2v1un9kn or ENSB:cJzAlh1XmeZVBL2

16. GramNegativeBiomass (bio1)
   0.00280458 CoA + 0.00280458 ACP + 0.00280458 NAD + 0.00280458 NADP + 0.00280458 K+ + 0.00280458 Mg + 0.00280458 fe3 + 0.00280458 Ca2+ + 0.00280458 Cl- + 0.00280458 Co2+ + 0.00280458 Cu2+ + 0.00280458 FAD + 0.00280458 Fe2+ + 0.00280458 Mn2+ + 0.00280458 Sulfate + 0.00280458 Zn2+ + 0.00280458 Pyridoxal phosphate + 0.00280458 Riboflavin + 0.00280458 S-Adenosyl-L-methionine + 0.00280458 10-Formyltetrahydrofolate + 0.00280458 Tetrahydrofolate + 0.00280458 5-Methyltetrahydrofolate + 0.00280458 GSH + 0.00280458 Heme + 0.00280458 Siroheme + 0.00280458 Spermidine + 0.00280458 Putrescine + 0.00280458 TPP + 0.00280458 Ubiquinone-8 + 0.00280458 2-Demethylmenaquinone 8 + 0.00280458 Menaquinone 8 + 0.00280458 Calomide + 0.00280458 BIOT + 0.00280458 UDP-N-acetylglucosamine + 0.00280458 FMN + 0.0311018 Stearoylcardiolipin (B. subtilis) + 0.0311018 Phosphatidylglycerol dioctadecanoyl + 0.0311018 phosphatidylethanolamine dioctadecanoyl + 0.0250024 core oligosaccharide lipid A + 0.0250024 Bactoprenyl diphosphate + 0.0250024 Peptidoglycan polymer (n subunits) + 0.218776 L-Glutamate + 35.5467 H2O + 0.509142 Glycine + 0.427324 L-Alanine + 0.285031 L-Lysine + 0.200544 L-Aspartate + 0.246345 L-Arginine + 0.218776 L-Glutamine + 0.1792 L-Serine + 0.127619 L-Methionine + 0.0471346 L-Tryptophan + 0.154299 L-Phenylalanine + 0.120504 L-Tyrosine + 0.0760378 L-Cysteine + 0.374853 L-Leucine + 0.0791505 L-Histidine + 0.184092 L-Proline + 0.200544 L-Asparagine + 0.351731 L-Valine + 0.210772 L-Threonine + 0.241453 L-Isoleucine + 0.0160158 dATP + 0.0160158 dGTP + 0.0160158 dCTP + 0.0160158 TTP + 40.1101 ATP + 0.135368 GTP + 0.0840795 CTP + 0.0908058 UTP + Protein biosynthesis + DNA replication + RNA transcription => 0.00280458 apo-ACP + 39.9972 Phosphate + 0.00280458 Dimethylbenzimidazole + 0.00280458 Cobinamide + 0.0250024 Peptidoglycan polymer (n-1 subunits) + 0.48446 PPi + 40 ADP + 40 H+ + Biomass  (cytosol)

17. Peptidoglycan subunit synthesis (rxn10199_c0)
   Undecaprenyl-diphospho-N-acetylmuramoyl--N-acetylglucosamine-L-ala-D-glu-meso-2-6-diaminopimeloyl-D-ala-D-ala + Peptidoglycan polymer (n-1 subunits) <=> Bactoprenyl diphosphate + Peptidoglycan polymer (n subunits)  (cytosol)
   Genes: ENSB:sJIVNGzEjlFTM3i or ENSB:w_QokRgcabhcNE7

18. CDP-diacylglycerol synthetase (n-C14:0) (rxn08307_c0), EC 2.7.7.41
   CTP + 1,2-ditetradecanoyl-sn-glycerol 3-phosphate => PPi + H+ + CDP-1,2-ditetradecanoylglycerol  (cytosol)
   Genes: ENSB:cH9A4AYD5G5dy_f

19. Phosphatidylserine syntase (n-C14:0) (rxn09206_c0), EC 2.7.8.8
   L-Serine + CDP-1,2-ditetradecanoylglycerol => CMP + 2 H+ + phosphatidylserine ditetradecanoyl  (cytosol)
   Genes: ENSB:Zvwf01hsHa-TcVS

20. Phosphatidylserine decarboxylase (n-C14:0) (rxn09198_c0), EC 4.1.1.65
   2 H+ + phosphatidylserine ditetradecanoyl => CO2 + phosphatidylethanolamine ditetradecanoyl  (cytosol)
   Genes: ENSB:VCnmsJuBlSLV9NM

21. Phosphatidylglycerol synthase (n-C14:0) (rxn09109_c0), EC 2.7.8.5
   Glycerol-3-phosphate + CDP-1,2-ditetradecanoylglycerol <=> CMP + Phosphatidylglycerophosphate ditetradecanoyl  (cytosol)
   Genes: ENSB:CHXjw7XW73BF2GJ

22. phosphatidylglycerol phosphate phosphatase (n-C14:0) (rxn09102_c0), EC 3.1.3.27
   H2O + Phosphatidylglycerophosphate ditetradecanoyl => Phosphate + H+ + Phosphatidylglycerol ditetradecanoyl  (cytosol)
   Genes: ENSB:Mk2PDjrCXYB82tY

23. DNA replication (rxn13783_c0)
   => DNA replication  (cytosol)
   Genes: (ENSB:WO9da7aPZKvj5Rt and ENSB:G4AGy4rL_APrDG0 and (ENSB:U_cAFB-vnb-wp0m or ENSB:s6_IfBY48fzh3M8) and ENSB:i_gSJ8wxbs4yV7J and ENSB:QeYErBZq3_3hTxf and ENSB:TIqqJq7i-BdgKji and ENSB:sHvPMwysiBNn2Tj and ENSB:gY6zeQHINmPYBj3 and ENSB:DDxQVHJWZXFs32a and ENSB:r9_fz1euqF-FvSQ and ENSB:ivR4DctTx2B87AG and ENSB:YVclgxKSIbetjnd) or ENSB:2Y3--YmzgB3ynX_ or ENSB:k0AbaonU-nm4xgp or ENSB:II8gofkp6-oKRrm

24. 2-acyl-glycerophospho-glycerol acyltransferase (n-C18:1) (rxn07966_c0), EC 2.3.1.40
   ATP + octadecenoate + 2-Acyl-sn-glycero-3-phosphoglycerol octadec-11-enoyl => PPi + AMP + H+ + Phosphatidylglycerol dioctadec-11-enoyl  (cytosol)
   Genes: ENSB:X4EVUDUWUzS0d8G

25. aminopeptidase (rxn12637_c0), EC 3.4.13.18
   H2O + gly-asp-L <=> Glycine + L-Aspartate  (cytosol)
   Genes: ENSB:B8ZegJLmJFSGGMg or ENSB:ZrJ3a7BL-1QRX4D or ENSB:C6CHt5liYtWurPF or ENSB:jGvbMi9baWn8fXo

26. Gly-Phe aminopeptidase (rxn12846_c0), EC 3.4.11.2
   H2O + Gly-Phe <=> Glycine + L-Phenylalanine  (cytosol)
   Genes: ENSB:B8ZegJLmJFSGGMg or ENSB:ZrJ3a7BL-1QRX4D or ENSB:C6CHt5liYtWurPF or ENSB:jGvbMi9baWn8fXo

27. aminopeptidase (rxn12641_c0), EC 3.4.13.18
   H2O + L-alanylglycine <=> Glycine + L-Alanine  (cytosol)
   Genes: ENSB:B8ZegJLmJFSGGMg or ENSB:ZrJ3a7BL-1QRX4D or ENSB:C6CHt5liYtWurPF or ENSB:jGvbMi9baWn8fXo

28. Gly-Try aminopeptidase (rxn12847_c0), EC 3.4.11.2
   H2O + Gly-Tyr <=> Glycine + L-Tyrosine  (cytosol)
   Genes: ENSB:B8ZegJLmJFSGGMg or ENSB:ZrJ3a7BL-1QRX4D or ENSB:C6CHt5liYtWurPF or ENSB:jGvbMi9baWn8fXo

29. aminopeptidase (rxn12646_c0), EC 3.4.13.18
   H2O + Gly-Gln <=> Glycine + L-Glutamine  (cytosol)
   Genes: ENSB:B8ZegJLmJFSGGMg or ENSB:ZrJ3a7BL-1QRX4D or ENSB:C6CHt5liYtWurPF or ENSB:jGvbMi9baWn8fXo

30. Gly-Cys aminopeptidase (rxn12844_c0), EC 3.4.11.2
   H2O + Gly-Cys <=> Glycine + L-Cysteine  (cytosol)
   Genes: ENSB:B8ZegJLmJFSGGMg or ENSB:ZrJ3a7BL-1QRX4D or ENSB:C6CHt5liYtWurPF or ENSB:jGvbMi9baWn8fXo

31. methionyl aminopeptidase (rxn12634_c0)
   H2O + gly-glu-L <=> L-Glutamate + Glycine  (cytosol)
   Genes: ENSB:B8ZegJLmJFSGGMg or ENSB:ZrJ3a7BL-1QRX4D or ENSB:C6CHt5liYtWurPF or ENSB:jGvbMi9baWn8fXo

32. 10-Formyltetrahydrofolate:L-glutamate ligase (ADP-forming) (rxn01210_c0), EC 6.3.2.12, 6.3.2.17
   ATP + L-Glutamate + 10-Formyltetrahydrofolate => ADP + Phosphate + H+ + 10-Formyl-THF-L-glutamate  (cytosol)
   Genes: ENSB:i_WEX1aVpiUENms and ENSB:i_WEX1aVpiUENms

33. methionyl aminopeptidase (rxn12640_c0)
   H2O + ala-L-glu-L <=> L-Glutamate + L-Alanine  (cytosol)
   Genes: ENSB:B8ZegJLmJFSGGMg or ENSB:ZrJ3a7BL-1QRX4D or ENSB:C6CHt5liYtWurPF or ENSB:jGvbMi9baWn8fXo

34. gamma-glutamyltranspeptidase family protein (rxn02792_c0), EC 2.3.2.2
   L-Glutamate + H+ + L-3-Cyanoalanine => H2O + CO2 + gamma-Glutamyl-3-aminopropiononitrile  (cytosol)
   Genes: ENSB:JoA3PhfobB2E2wf

35. methionyl aminopeptidase (rxn12644_c0)
   H2O + ala-L-Thr-L <=> L-Alanine + L-Threonine  (cytosol)
   Genes: ENSB:B8ZegJLmJFSGGMg or ENSB:ZrJ3a7BL-1QRX4D or ENSB:C6CHt5liYtWurPF or ENSB:jGvbMi9baWn8fXo

36. aminopeptidase (rxn12639_c0), EC 3.4.13.18
   H2O + Ala-Gln <=> L-Alanine + L-Glutamine  (cytosol)
   Genes: ENSB:B8ZegJLmJFSGGMg or ENSB:ZrJ3a7BL-1QRX4D or ENSB:C6CHt5liYtWurPF or ENSB:jGvbMi9baWn8fXo

37. aminopeptidase (rxn12633_c0), EC 3.4.13.18
   H2O + ala-L-asp-L <=> L-Alanine + L-Aspartate  (cytosol)
   Genes: ENSB:B8ZegJLmJFSGGMg or ENSB:ZrJ3a7BL-1QRX4D or ENSB:C6CHt5liYtWurPF or ENSB:jGvbMi9baWn8fXo

38. aminopeptidase (rxn12642_c0), EC 3.4.13.18
   H2O + Ala-His <=> L-Alanine + L-Histidine  (cytosol)
   Genes: ENSB:B8ZegJLmJFSGGMg or ENSB:ZrJ3a7BL-1QRX4D or ENSB:C6CHt5liYtWurPF or ENSB:jGvbMi9baWn8fXo

39. methionyl aminopeptidase (rxn12636_c0)
   H2O + H+ + met-L-ala-L <=> L-Alanine + L-Methionine  (cytosol)
   Genes: ENSB:B8ZegJLmJFSGGMg or ENSB:ZrJ3a7BL-1QRX4D or ENSB:C6CHt5liYtWurPF or ENSB:jGvbMi9baWn8fXo

40. L-methionine:thioredoxin-disulfide S-oxidoreductase [L-methionine (R)-S-oxide-forming] (rxn07439_c0), EC 1.8.4.14
   H2O + L-Methionine + trdox <=> trdrd + L-Methionine (R)-S-oxide  (cytosol)
   Genes: ENSB:Otcpl8KplyV0TDy

41. peptide-methionine:thioredoxin-disulfide S-oxidoreductase (rxn07438_c0), EC 1.8.4.12
   H2O + trdox + Peptide-L-methionine <=> trdrd + Peptide-L-methionine (R)-S-oxide  (cytosol)
   Genes: ENSB:SrYlwSa4MIk8xa4 or ENSB:ZgUv3rhkokZTQF_

42. hydrogen peroxide reductase (thioredoxin) (rxn09296_c0), EC 1.11.1.-
   H2O2 + trdrd => 2 H2O + trdox  (cytosol)
   Genes: ENSB:rjiQXTOLkl8_wlx

43. aminopeptidase (rxn12635_c0), EC 3.4.13.18
   H2O + Gly-Met <=> Glycine + L-Methionine  (cytosol)
   Genes: ENSB:B8ZegJLmJFSGGMg or ENSB:ZrJ3a7BL-1QRX4D or ENSB:C6CHt5liYtWurPF or ENSB:jGvbMi9baWn8fXo

44. Gly-Leu aminopeptidase (rxn12845_c0), EC 3.4.11.2
   H2O + Gly-Leu <=> Glycine + L-Leucine  (cytosol)
   Genes: ENSB:B8ZegJLmJFSGGMg or ENSB:ZrJ3a7BL-1QRX4D or ENSB:C6CHt5liYtWurPF or ENSB:jGvbMi9baWn8fXo

45. methionyl aminopeptidase (rxn12645_c0)
   H2O + gly-asn-L <=> Glycine + L-Asparagine  (cytosol)
   Genes: ENSB:B8ZegJLmJFSGGMg or ENSB:ZrJ3a7BL-1QRX4D or ENSB:C6CHt5liYtWurPF or ENSB:jGvbMi9baWn8fXo

46. L-phenylalanine,tetrahydrobiopterin:oxygen oxidoreductase(4-hydroxylating) (rxn04989_c0), EC 1.14.16.1
   O2 + L-Phenylalanine + Tetrahydrobiopterin => L-Tyrosine + 4a-Hydroxytetrahydrobiopterin  (cytosol)
   Genes: ENSB:ngRsH1pb1ZF3vn3

47. 4a-hydroxytetrahydrobiopterin hydro-lyase (rxn03236_c0), EC 4.2.1.96
   4a-Hydroxytetrahydrobiopterin <=> H2O + Dihydrobiopterin  (cytosol)
   Genes: ENSB:xmsXFNWubCz_vYW

48. O-Succinylbenzoyl-CoA 1,4-dihydroxy-2-naphthoate-lyase (rxn02898_c0), EC 4.1.3.36
   Succinylbenzoyl-CoA => CoA + 1-4-Dihydroxy-2-naphthoate  (cytosol)
   Genes: ENSB:STdKbkrwc4Dmub5

49. isohexadecanoyl-phosphatidate cytidylyltransferase (rxn10225_c0), EC 2.7.7.41
   CTP + 1,2-diisohexadecanoyl-sn-glycerol 3-phosphate => PPi + H+ + CDP-1,2-diisohexadecanoylglycerol  (cytosol)
   Genes: ENSB:cH9A4AYD5G5dy_f

50. isohexadecanoyl-CDPdiacylglycerol-serine O-phosphatidyltransferase (rxn10231_c0), EC 2.7.8.8
   L-Serine + CDP-1,2-diisohexadecanoylglycerol => CMP + 2 H+ + Diisohexadecanoylphosphatidylserine  (cytosol)
   Genes: ENSB:Zvwf01hsHa-TcVS

51. isohexadecanoyl-phosphatidylserine decarboxylase (rxn10237_c0), EC 4.1.1.65
   2 H+ + Diisohexadecanoylphosphatidylserine => CO2 + Diisohexadecanoylphosphatidylethanolamine  (cytosol)
   Genes: ENSB:VCnmsJuBlSLV9NM

52. isohexadecanoyl-CDPdiacylglycerol:sn-glycerol-3-phosphate 3-phosphatidyltransferase (rxn10264_c0), EC 2.7.8.5
   Glycerol-3-phosphate + CDP-1,2-diisohexadecanoylglycerol <=> CMP + Diisohexadecanoylphosphatidylglycerophosphate  (cytosol)
   Genes: ENSB:CHXjw7XW73BF2GJ

53. isohexadecanoyl-Phosphatidylglycerophosphate phosphohydrolase (rxn10270_c0), EC 3.1.3.27
   H2O + Diisohexadecanoylphosphatidylglycerophosphate => Phosphate + H+ + Diisohexadecanoylphosphatidylglycerol  (cytosol)
   Genes: ENSB:Mk2PDjrCXYB82tY

54. 2-acyl-glycerophospho-ethanolamine acyltransferase (n-C14:1) (rxn07948_c0), EC 2.3.1.40
   ATP + tetradecenoate + 2-Acyl-sn-glycero-3-phosphoethanolamine tetradec-7-enoyl => PPi + AMP + H+ + phosphatidylethanolamine ditetradec-7-enoyl  (cytosol)
   Genes: ENSB:X4EVUDUWUzS0d8G

55. CDP-diacylglycerol synthetase (n-C14:1) (rxn08308_c0), EC 2.7.7.41
   CTP + 1,2-ditetradec-7-enoyl-sn-glycerol 3-phosphate => PPi + H+ + CDP-1,2-ditetradec-7-enoylglycerol  (cytosol)
   Genes: ENSB:cH9A4AYD5G5dy_f

56. Phosphatidylglycerol synthase (n-C14:1) (rxn09110_c0), EC 2.7.8.5
   Glycerol-3-phosphate + CDP-1,2-ditetradec-7-enoylglycerol <=> CMP + Phosphatidylglycerophosphate ditetradec-7-enoyl  (cytosol)
   Genes: ENSB:CHXjw7XW73BF2GJ

57. phosphatidylglycerol phosphate phosphatase (n-C14:1) (rxn09103_c0), EC 3.1.3.27
   H2O + Phosphatidylglycerophosphate ditetradec-7-enoyl => Phosphate + H+ + Phosphatidylglycerol ditetradec-7-enoyl  (cytosol)
   Genes: ENSB:Mk2PDjrCXYB82tY

58. Phosphatidylserine syntase (n-C14:1) (rxn09207_c0), EC 2.7.8.8
   L-Serine + CDP-1,2-ditetradec-7-enoylglycerol => CMP + 2 H+ + phosphatidylserine ditetradec-7-enoyl  (cytosol)
   Genes: ENSB:Zvwf01hsHa-TcVS

59. Phosphatidylserine decarboxylase (n-C14:1) (rxn09199_c0), EC 4.1.1.65
   2 H+ + phosphatidylserine ditetradec-7-enoyl => CO2 + phosphatidylethanolamine ditetradec-7-enoyl  (cytosol)
   Genes: ENSB:VCnmsJuBlSLV9NM

60. 6-methyl-trans-oct-2-enoyl-ACP:NAD+ oxidoreductase (A-specific) (rxn05434_c0), EC 1.3.1.0
   NADH + H+ + 6-methyl-trans-oct-2-enoyl-ACP => NAD + 6-methyl-octanoyl-ACP  (cytosol)
   Genes: ENSB:Yt65eK72nHFguoZ or ENSB:bn8XLXBHaXVx1E5

61. 5-methyl-3-hydroxy-hexanoyl-ACP hydro-lyase (rxn05386_c0), EC 4.2.1.0
   5-methyl-3-hydroxy-hexanoyl-ACP <=> H2O + 5-methyl-trans-hex-2-enoyl-ACP  (cytosol)
   Genes: ENSB:b_l3XIiM7j3SCpj

62. 5-methyl-trans-hex-2-enoyl-ACP:NAD+ oxidoreductase (A-specific) (rxn05439_c0), EC 1.3.1.0
   NADH + H+ + 5-methyl-trans-hex-2-enoyl-ACP => NAD + 5-methyl-hexanoyl-ACP  (cytosol)
   Genes: ENSB:Yt65eK72nHFguoZ or ENSB:bn8XLXBHaXVx1E5

63. Glycerophosphodiester phosphodiesterase (Glycerophosphoglycerol) (rxn08669_c0), EC 3.1.4.46
   H2O + Glycerophosphoglycerol => H+ + Glycerol-3-phosphate + Glycerol  (cytosol)
   Genes: ENSB:f584STYQ6wFAU-5

64. isopentadecanoyl-CDPdiacylglycerol:sn-glycerol-3-phosphate 3-phosphatidyltransferase (rxn10262_c0), EC 2.7.8.5
   Glycerol-3-phosphate + CDP-1,2-diisopentadecanoylglycerol <=> CMP + Diisopentadecanoylphosphatidylglycerophosphate  (cytosol)
   Genes: ENSB:CHXjw7XW73BF2GJ

65. isopentadecanoyl-Phosphatidylglycerophosphate phosphohydrolase (rxn10268_c0), EC 3.1.3.27
   H2O + Diisopentadecanoylphosphatidylglycerophosphate => Phosphate + H+ + Diisopentadecanoylphosphatidylglycerol  (cytosol)
   Genes: ENSB:Mk2PDjrCXYB82tY

66. anteisopentadecanoyl-glycerol-3-phosphate O-acyltransferase (rxn10209_c0), EC 2.3.1.15
   Glycerol-3-phosphate + fa4coa => CoA + 1-anteisopentadecanoyl-sn-glycerol 3-phosphate  (cytosol)
   Genes: ENSB:MLC8eCW5oCPuzWy

67. isoheptadecanoyl-glycerol-3-phosphate O-acyltransferase (rxn10205_c0), EC 2.3.1.15
   Glycerol-3-phosphate + fa11coa => CoA + 1-isoheptadecanoyl-sn-glycerol 3-phosphate  (cytosol)
   Genes: ENSB:MLC8eCW5oCPuzWy

68. anteisopentadecanoyl-CDPdiacylglycerol:sn-glycerol-3-phosphate 3-phosphatidyltransferase (rxn10263_c0), EC 2.7.8.5
   Glycerol-3-phosphate + CDP-1,2-dianteisopentadecanoylglycerol <=> CMP + Dianteisopentadecanoylphosphatidylglycerophosphate  (cytosol)
   Genes: ENSB:CHXjw7XW73BF2GJ

69. anteisopentadecanoyl-Phosphatidylglycerophosphate phosphohydrolase (rxn10269_c0), EC 3.1.3.27
   H2O + Dianteisopentadecanoylphosphatidylglycerophosphate => Phosphate + H+ + Dianteisopentadecanoylphosphatidylglycerol  (cytosol)
   Genes: ENSB:Mk2PDjrCXYB82tY

70. glycerol-3-phosphate acyltransferase (C18:0) (rxn08551_c0), EC 2.3.1.15
   H+ + Glycerol-3-phosphate + Octadecanoyl-ACP => ACP + 1-octadecanoyl-sn-glycerol 3-phosphate  (cytosol)
   Genes: ENSB:MLC8eCW5oCPuzWy

71. Phosphatidylglycerol synthase (n-C16:0) (rxn09111_c0), EC 2.7.8.5
   Glycerol-3-phosphate + CDP-1,2-dihexadecanoylglycerol <=> CMP + Phosphatidylglycerophosphate dihexadecanoyl  (cytosol)
   Genes: ENSB:CHXjw7XW73BF2GJ

72. phosphatidylglycerol phosphate phosphatase (n-C16:0) (rxn09104_c0), EC 3.1.3.27
   H2O + Phosphatidylglycerophosphate dihexadecanoyl => Phosphate + H+ + Phosphatidylglycerol dihexadecanoyl  (cytosol)
   Genes: ENSB:Mk2PDjrCXYB82tY

73. apolipoprotein N-acyltransferase (phosphatidylglycerol, periplasm) (rxn08120_c0)
   applipoprotein + Phosphatidylglycerol dihexadecanoyl <=> H+ + Lipoprotein + 2-Acyl-sn-glycero-3-phosphoglycerol hexadecanoyl  (cytosol)
   Genes: ENSB:9nU99OhUDRNPGm_

74. apolipoprotein N-acyltransferase (phosphatidylethanolamine, periplasm) (rxn08119_c0)
   applipoprotein + phosphatidylethanolamine dihexadecanoyl <=> H+ + Lipoprotein + 2-Acyl-sn-glycero-3-phosphoethanolamine (n-C16:0)  (cytosol)
   Genes: ENSB:9nU99OhUDRNPGm_

75. 2-acyl-glycerophospho-ethanolamine acyltransferase (n-C16:0) (rxn07949_c0), EC 2.3.1.40
   ATP + Palmitate + 2-Acyl-sn-glycero-3-phosphoethanolamine (n-C16:0) => PPi + AMP + H+ + phosphatidylethanolamine dihexadecanoyl  (cytosol)
   Genes: ENSB:X4EVUDUWUzS0d8G

76. 2-acyl-glycerophospho-glycerol acyltransferase (n-C16:0) (rxn07963_c0), EC 2.3.1.40
   ATP + Palmitate + 2-Acyl-sn-glycero-3-phosphoglycerol hexadecanoyl => PPi + AMP + H+ + Phosphatidylglycerol dihexadecanoyl  (cytosol)
   Genes: ENSB:X4EVUDUWUzS0d8G

77. Phosphatidylglycerol synthase (n-C18:1) (rxn09114_c0), EC 2.7.8.5
   Glycerol-3-phosphate + CDP-1,2-dioctadec-11-enoylglycerol <=> CMP + Phosphatidylglycerophosphate dioctadec-11-enoyl  (cytosol)
   Genes: ENSB:CHXjw7XW73BF2GJ

78. phosphatidylglycerol phosphate phosphatase (n-C18:1) (rxn09107_c0), EC 3.1.3.27
   H2O + Phosphatidylglycerophosphate dioctadec-11-enoyl => Phosphate + H+ + Phosphatidylglycerol dioctadec-11-enoyl  (cytosol)
   Genes: ENSB:Mk2PDjrCXYB82tY

79. isopentadecanoyl-glycerol-3-phosphate O-acyltransferase (rxn10208_c0), EC 2.3.1.15
   Glycerol-3-phosphate + fa3coa => CoA + 1-isopentadecanoyl-sn-glycerol 3-phosphate  (cytosol)
   Genes: ENSB:MLC8eCW5oCPuzWy

80. Phosphatidylglycerol synthase (n-C18:0) (rxn09113_c0), EC 2.7.8.5
   Glycerol-3-phosphate + CDP-1,2-dioctadecanoylglycerol <=> CMP + Phosphatidylglycerophosphate dioctadecanoyl  (cytosol)
   Genes: ENSB:CHXjw7XW73BF2GJ

81. phosphatidylglycerol phosphate phosphatase (n-C18:0) (rxn09106_c0), EC 3.1.3.27
   H2O + Phosphatidylglycerophosphate dioctadecanoyl => Phosphate + H+ + Phosphatidylglycerol dioctadecanoyl  (cytosol)
   Genes: ENSB:Mk2PDjrCXYB82tY

82. glycerol-3-phosphate acyltransferase (C14:0) (rxn08547_c0), EC 2.3.1.15
   Glycerol-3-phosphate + Myristoyl-ACP => ACP + 1-tetradecanoyl-sn-glycerol 3-phosphate  (cytosol)
   Genes: ENSB:MLC8eCW5oCPuzWy

83. isotetradecanoyl-glycerol-3-phosphate O-acyltransferase (rxn10207_c0), EC 2.3.1.15
   Glycerol-3-phosphate + fa1coa => CoA + 1-isotetradecanoyl-sn-glycerol 3-phosphate  (cytosol)
   Genes: ENSB:MLC8eCW5oCPuzWy

84. glycerol-3-phosphate acyltransferase (C18:1) (rxn08552_c0), EC 2.3.1.15
   2 H+ + Glycerol-3-phosphate + Octadecenoyl-ACP => ACP + 1-octadec-11-enoyl-sn-glycerol 3-phosphate  (cytosol)
   Genes: ENSB:MLC8eCW5oCPuzWy

85. 1-octadec-7-enoyl-sn-glycerol 3-phosphate O-acyltransferase (n-C18:1) (rxn08089_c0), EC 2.3.1.51
   H+ + Octadecenoyl-ACP + 1-octadec-11-enoyl-sn-glycerol 3-phosphate => ACP + 1,2-dioctadec-11-enoyl-sn-glycerol 3-phosphate  (cytosol)
   Genes: ENSB:8DJmoiflIZ22x_Y or ENSB:GBwx7OigvPvRoFx

86. CDP-diacylglycerol synthetase (n-C18:1) (rxn08312_c0), EC 2.7.7.41
   CTP + 1,2-dioctadec-11-enoyl-sn-glycerol 3-phosphate => PPi + H+ + CDP-1,2-dioctadec-11-enoylglycerol  (cytosol)
   Genes: ENSB:cH9A4AYD5G5dy_f

87. Phosphatidylserine syntase (n-C18:1) (rxn09211_c0), EC 2.7.8.8
   L-Serine + CDP-1,2-dioctadec-11-enoylglycerol => CMP + 2 H+ + phosphatidylserine dioctadec-11-enoyl  (cytosol)
   Genes: ENSB:Zvwf01hsHa-TcVS

88. Phosphatidylserine decarboxylase (n-C18:1) (rxn09203_c0), EC 4.1.1.65
   2 H+ + phosphatidylserine dioctadec-11-enoyl => CO2 + phosphatidylethanolamine dioctadec-11-enoyl  (cytosol)
   Genes: ENSB:VCnmsJuBlSLV9NM

89. Glycerophosphodiester phosphodiesterase (Glycerophosphoserine) (rxn08668_c0), EC 3.1.4.46
   H2O + Glycerophosphoserine <=> L-Serine + H+ + Glycerol-3-phosphate  (cytosol)
   Genes: ENSB:f584STYQ6wFAU-5

90. isotetradecanoyl-CDPdiacylglycerol-serine O-phosphatidyltransferase (rxn10228_c0), EC 2.7.8.8
   L-Serine + CDP-1,2-diisotetradecanoylglycerol => CMP + 2 H+ + Diisotetradecanoylphosphatidylserine  (cytosol)
   Genes: ENSB:Zvwf01hsHa-TcVS

91. isotetradecanoyl-phosphatidylserine decarboxylase (rxn10234_c0), EC 4.1.1.65
   2 H+ + Diisotetradecanoylphosphatidylserine => CO2 + Diisotetradecanoylphosphatidylethanolamine  (cytosol)
   Genes: ENSB:VCnmsJuBlSLV9NM

92. L-Serine hydro-lyase (adding homocysteine) (rxn00953_c0), EC 4.2.1.22
   L-Serine + Homocysteine <=> H2O + Cystathionine  (cytosol)
   Genes: ENSB:oH4_1RitDAorkqA

93. Phosphatidylserine syntase (n-C16:1) (rxn09209_c0), EC 2.7.8.8
   L-Serine + CDP-1,2-dihexadec-9-enoylglycerol => CMP + 2 H+ + phosphatidylserine dihexadec-9-enoyl  (cytosol)
   Genes: ENSB:Zvwf01hsHa-TcVS

94. Phosphatidylserine decarboxylase (n-C16:1) (rxn09201_c0), EC 4.1.1.65
   2 H+ + phosphatidylserine dihexadec-9-enoyl => CO2 + phosphatidylethanolamine dihexadec-9enoyl  (cytosol)
   Genes: ENSB:VCnmsJuBlSLV9NM

95. anteisopentadecanoyl-CDPdiacylglycerol-serine O-phosphatidyltransferase (rxn10230_c0), EC 2.7.8.8
   L-Serine + CDP-1,2-dianteisopentadecanoylglycerol => CMP + 2 H+ + Dianteisopentadecanoylphosphatidylserine  (cytosol)
   Genes: ENSB:Zvwf01hsHa-TcVS

96. anteisopentadecanoyl-phosphatidylserine decarboxylase (rxn10236_c0), EC 4.1.1.65
   2 H+ + Dianteisopentadecanoylphosphatidylserine => CO2 + Dianteisopentadecanoylphosphatidylethanolamine  (cytosol)
   Genes: ENSB:VCnmsJuBlSLV9NM

97. anteisoheptadecanoyl-CDPdiacylglycerol-serine O-phosphatidyltransferase (rxn10227_c0), EC 2.7.8.8
   L-Serine + CDP-1,2-dianteisoheptadecanoylglycerol => CMP + 2 H+ + Dianteisoheptadecanoylphosphatidylserine  (cytosol)
   Genes: ENSB:Zvwf01hsHa-TcVS

98. anteisoheptadecanoyl-phosphatidylserine decarboxylase (rxn10233_c0), EC 4.1.1.65
   2 H+ + Dianteisoheptadecanoylphosphatidylserine => CO2 + Dianteisoheptadecanoylphosphatidylethanolamine  (cytosol)
   Genes: ENSB:VCnmsJuBlSLV9NM

99. Phosphatidylserine syntase (n-C18:0) (rxn09210_c0), EC 2.7.8.8
   L-Serine + CDP-1,2-dioctadecanoylglycerol => CMP + 2 H+ + phosphatidylserine dioctadecanoyl  (cytosol)
   Genes: ENSB:Zvwf01hsHa-TcVS

100. Phosphatidylserine decarboxylase (n-C18:0) (rxn09202_c0), EC 4.1.1.65
   2 H+ + phosphatidylserine dioctadecanoyl => CO2 + phosphatidylethanolamine dioctadecanoyl  (cytosol)
   Genes: ENSB:VCnmsJuBlSLV9NM

101. Phosphatidylserine syntase (n-C12:0) (rxn09205_c0), EC 2.7.8.8
   L-Serine + CDP-1,2-didodecanoylglycerol => CMP + 2 H+ + phosphatidylserine didodecanoyl  (cytosol)
   Genes: ENSB:Zvwf01hsHa-TcVS

102. Phosphatidylserine decarboxylase (n-C12:0) (rxn09197_c0), EC 4.1.1.65
   2 H+ + phosphatidylserine didodecanoyl => CO2 + phosphatidylethanolamine didodecanoyl  (cytosol)
   Genes: ENSB:VCnmsJuBlSLV9NM

103. isopentadecanoyl-CDPdiacylglycerol-serine O-phosphatidyltransferase (rxn10229_c0), EC 2.7.8.8
   L-Serine + CDP-1,2-diisopentadecanoylglycerol => CMP + 2 H+ + Diisopentadecanoylphosphatidylserine  (cytosol)
   Genes: ENSB:Zvwf01hsHa-TcVS